A KEGG organism pathway
Organism: Sporosarcina sp. P37 (Prokaryotes > Bacteria > Bacilli > Sporosarcina)
The steps and any description are KEGG's general ones. This genome's genes are matched to them by orthology.

[Reactions]
- Acrylamide => Acrylic acid. Acrylic acid + Ammonia <=> Acrylamide + H2O (R05551, EC 3.5.1.4). Catalysed by amidase: SporoP37_10420.
- 3-Vinylcatechol => 2-Hydroxy-6-oxoocta-2,4,7-trienoate. 3-Vinylcatechol + Oxygen <=> 2-Hydroxy-6-oxoocta-2,4,7-trienoate (R05404, EC 1.13.11.2). Catalysed by catechol 2,3-dioxygenase: SporoP37_03775.
- 2-Phenylacetamide => Phenylacetic acid. 2-Phenylacetamide + H2O <=> Phenylacetic acid + Ammonia (R02540, EC 3.5.1.4). Catalysed by amidase: SporoP37_10420.

This pathway is Styrene degradation - Sporosarcina sp. P37.
KEGG pathway spop00643
Class: Metabolism > Xenobiotics biodegradation and metabolism
